Oleispira_sp_MAG_01_testmultiplegenomes (TheMEMOLab/SalmonMicrobialGenomeAtlas_SMGA): Vitamin B2 metabolism
Organism: an organism or community that the file does not name
11 reactions and 12 genes.

1. 3,4-Dihydroxy-2-butanone-4-phosphate synthase, EC 4.1.99.12
   D-ribulose 5-phosphate(2-) => 3,4-dihydroxy-2-butanone 4-phosphate + Formate + H+  (cytosol)
   Genes: Oleispira_sp._MAG_01__testmultiplegenomes.RAST.CDS.1115

2. riboflavin synthase, EC 2.5.1.78, 2.5.1.9
   4-(1-D-Ribitylamino)-5-aminouracil + 3,4-dihydroxy-2-butanone 4-phosphate => 6,7-Dimethyl-8-(1-D-ribityl)lumazine + 2 H2O + phosphate  (cytosol)
   Genes: Oleispira_sp._MAG_01__testmultiplegenomes.RAST.CDS.1114

3. riboflavin synthase, EC 2.5.1.9
   2 6,7-Dimethyl-8-(1-D-ribityl)lumazine => 4-(1-D-Ribitylamino)-5-aminouracil + Riboflavin  (cytosol)
   Genes: Oleispira_sp._MAG_01__testmultiplegenomes.RAST.CDS.1116 or Oleispira_sp._MAG_01__testmultiplegenomes.RAST.CDS.1535

4. Riboflavin Kinase, EC 2.7.1.26
   ATP + Riboflavin => ADP + FMN + H+  (cytosol)
   Genes: Oleispira_sp._MAG_01__testmultiplegenomes.RAST.CDS.755

5. FMN Adenylyltransferase, EC 2.7.7.2
   ATP + FMN + H+ => FAD + Diphosphate  (cytosol)
   Genes: Oleispira_sp._MAG_01__testmultiplegenomes.RAST.CDS.755

6. Ferroxidase, EC 1.16.3.1
   4 Fe2+ + 4 H+ + O2 => 4 Fe3+ + 2 H2O  (cytosol)
   Genes: Oleispira_sp._MAG_01__testmultiplegenomes.RAST.CDS.906 or Oleispira_sp._MAG_01__testmultiplegenomes.RAST.CDS.905

7. GTP cyclohydrolase II
   GTP + 3 H2O => 2,5-Diamino-6-hydroxy-4-(5-phosphoribosylamino)-pyrimidine + Formate + 2 H+ + Diphosphate  (cytosol)
   Genes: Oleispira_sp._MAG_01__testmultiplegenomes.RAST.CDS.3239 or Oleispira_sp._MAG_01__testmultiplegenomes.RAST.CDS.1115

8. diaminohydroxyphosphoribosylaminopyrimidine deaminase
   2,5-Diamino-6-hydroxy-4-(5-phosphoribosylamino)-pyrimidine + H2O + H+ => 5-Amino-6-(5-phosphoribosylamino)uracil + Ammonium  (cytosol)
   Genes: Oleispira_sp._MAG_01__testmultiplegenomes.RAST.CDS.1117

9. 5-amino-6-(5-phosphoribosylamino)uracil reductase, EC 1.1.1.193
   5-Amino-6-(5-phosphoribosylamino)uracil + H+ + NADPH => 5-Amino-6-(5-phosphoribitylamino)uracil + NADP+  (cytosol)
   Genes: Oleispira_sp._MAG_01__testmultiplegenomes.RAST.CDS.1117

10. GTP diphosphokinase, EC 2.7.6.5
   ATP + GTP => AMP + Guanosine 3-diphosphate 5-triphosphate + H+  (cytosol)
   Genes: Oleispira_sp._MAG_01__testmultiplegenomes.RAST.CDS.1340 or Oleispira_sp._MAG_01__testmultiplegenomes.RAST.CDS.2132

11. 5-Nucleotidase (dTMP), EC 3.1.3.35, 3.1.3.5, 3.1.3.89
   H2O + NMN => phosphate + N-Ribosylnicotinamide  (cytosol)
   Genes: Oleispira_sp._MAG_01__testmultiplegenomes.RAST.CDS.2587